Degradation of aromatic compounds - Candidatus Andeanibacterium colombiense
KEGG pathway acob01220
Organism: Candidatus Andeanibacterium colombiense (Prokaryotes > Bacteria > Alphaproteobacteria > Andeanibacterium)
Genes are placed on KEGG's reference pathway by orthology. The organism may not use every step.
Class: Pathway map

Microorganisms are known to be capable of degrading diverse chemical substances including man-made chemicals in the environment that are mostly aromatic compounds. This diagram illustrates combination patterns of reaction modules for biodegradation of aromatic compounds, consisting of three main types of ring dihydroxylation modules, followed by meta- or ortho-cleavage modules, together with an optional preprocessing module for converting methyl group to carboxyl group on the aromatic ring.

## Reactions
- 2-Hydroxymuconate <=> gamma-Oxalocrotonate (R03966, EC 5.3.2.6). Catalysed by 4-oxalocrotonate tautomerase: P0Y56_13730.
- 2-Hydroxy-5-methyl-cis,cis-muconate <=> 2-Oxo-5-methyl-cis-muconate (R05389, EC 5.3.2.6). Catalysed by 4-oxalocrotonate tautomerase: P0Y56_13730.
- trans-Cinnamate => cis-3-(3-Carboxyethenyl)-3,5-cyclohexadiene-1,2-diol. trans-Cinnamate + Oxygen + NADH + H+ <=> cis-3-(3-Carboxyethenyl)-3,5-cyclohexadiene-1,2-diol + NAD+ (R06783, EC 1.14.12.19). Catalysed by 3-phenylpropionate/trans-cinnamate dioxygenase ferredoxin reductase component: P0Y56_09980, P0Y56_15845.
- trans-2,3-Dihydroxycinnamate => 2-Hydroxy-6-ketononatrienedioate. trans-2,3-Dihydroxycinnamate + Oxygen <=> 2-Hydroxy-6-ketononatrienedioate (R06788, EC 1.13.11.16). Catalysed by 2,3-dihydroxyphenylpropionate 1,2-dioxygenase: P0Y56_15205.
- 4-Methylbenzyl alcohol => p-Tolualdehyde. 4-Methylbenzyl alcohol + NAD+ <=> p-Tolualdehyde + NADH + H+ (R05282, EC 1.1.1.90). Catalysed by aryl-alcohol dehydrogenase: P0Y56_07600, P0Y56_13500.
- 2-Methylbenzyl alcohol => 2-Methylbenzaldehyde. 2-Methylbenzyl alcohol + NAD+ <=> 2-Methylbenzaldehyde + NADH + H+ (R05348, EC 1.1.1.90). Catalysed by aryl-alcohol dehydrogenase: P0Y56_07600, P0Y56_13500.
- 3-Methylbenzyl alcohol => 3-Methylbenzaldehyde. 3-Methylbenzyl alcohol + NAD+ <=> 3-Methylbenzaldehyde + NADH + H+ (R05347, EC 1.1.1.90). Catalysed by aryl-alcohol dehydrogenase: P0Y56_07600, P0Y56_13500.
- Benzoate => (1R,6S)-1,6-Dihydroxycyclohexa-2,4-diene-1-carboxylate. Benzoate + NADH + H+ + Oxygen <=> (1R,6S)-1,6-Dihydroxycyclohexa-2,4-diene-1-carboxylate + NAD+ (R05621, EC 1.14.12.10). Catalysed by benzoate/toluate 1,2-dioxygenase subunit alpha: P0Y56_15140; benzoate/toluate 1,2-dioxygenase subunit beta: P0Y56_15145.
- Toluate => cis-1,2-Dihydroxy-4-methylcyclohexa-3,5-diene-1-carboxylate. Toluate + Oxygen + NADH + H+ <=> cis-1,2-Dihydroxy-4-methylcyclohexa-3,5-diene-1-carboxylate + NAD+ (R05290, EC 1.14.12.-). Catalysed by benzoate/toluate 1,2-dioxygenase subunit alpha: P0Y56_15140; benzoate/toluate 1,2-dioxygenase subunit beta: P0Y56_15145.
- o-Toluate => 1,2-Dihydroxy-6-methylcyclohexa-3,5-dienecarboxylate. o-Toluate + Oxygen + NADH + H+ <=> 1,2-Dihydroxy-6-methylcyclohexa-3,5-dienecarboxylate + NAD+ (R05428, EC 1.14.12.-). Catalysed by benzoate/toluate 1,2-dioxygenase subunit alpha: P0Y56_15140; benzoate/toluate 1,2-dioxygenase subunit beta: P0Y56_15145.
- m-Methylbenzoate => 1,6-Dihydroxy-5-methylcyclohexa-2,4-dienecarboxylate. m-Methylbenzoate + NADH + Oxygen + H+ <=> 1,6-Dihydroxy-5-methylcyclohexa-2,4-dienecarboxylate + NAD+ (R05665, EC 1.14.12.-). Catalysed by benzoate/toluate 1,2-dioxygenase subunit alpha: P0Y56_15140; benzoate/toluate 1,2-dioxygenase subunit beta: P0Y56_15145.
- 2-Hydroxy-5-carboxymethylmuconate semialdehyde => 5-Carboxymethyl-2-hydroxymuconate. 2-Hydroxy-5-carboxymethylmuconate semialdehyde + NAD+ + H2O <=> 5-Carboxymethyl-2-hydroxymuconate + NADH + H+ (R04418, EC 1.1.1.312). Catalysed by 2-hydroxy-4-carboxymuconate semialdehyde hemiacetal dehydrogenase: P0Y56_12105.
- Benzyl alcohol => Benzaldehyde. Benzyl alcohol + NAD+ <=> Benzaldehyde + NADH + H+ (R01763, EC 1.1.1.90). Catalysed by aryl-alcohol dehydrogenase: P0Y56_07600, P0Y56_13500.
- Phthalate => cis-4,5-Dihydroxycyclohexa-1(6),2-diene-1,2-dicarboxylate. Phthalate + Oxygen + NADH + H+ <=> cis-4,5-Dihydroxycyclohexa-1(6),2-diene-1,2-dicarboxylate + NAD+ (R03630, EC 1.14.12.7). Catalysed by phthalate 4,5-dioxygenase: P0Y56_12150, P0Y56_16120.
- Toluate => cis-1,2-Dihydroxy-4-methylcyclohexa-3,5-diene-1-carboxylate. Toluate + Oxygen + NADPH + H+ <=> cis-1,2-Dihydroxy-4-methylcyclohexa-3,5-diene-1-carboxylate + NADP+ (R05291, EC 1.14.12.-). Catalysed by benzoate/toluate 1,2-dioxygenase subunit alpha: P0Y56_15140; benzoate/toluate 1,2-dioxygenase subunit beta: P0Y56_15145.
- 2-Carboxy-2,5-dihydro-5-oxofuran-2-acetate => 2-Oxo-2,3-dihydrofuran-5-acetate. 2-Carboxy-2,5-dihydro-5-oxofuran-2-acetate <=> 2-Oxo-2,3-dihydrofuran-5-acetate + CO2 (R03470, EC 4.1.1.44). Catalysed by 4-carboxymuconolactone decarboxylase: P0Y56_10155, P0Y56_15175, P0Y56_15355.
- 4-Hydroxybenzoate => 3,4-Dihydroxybenzoate. 4-Hydroxybenzoate + Oxygen + NADPH + H+ <=> 3,4-Dihydroxybenzoate + NADP+ + H2O (R01298, EC 1.14.13.2). Catalysed by p-hydroxybenzoate 3-monooxygenase: pobA (P0Y56_16260).
- Benzoate => (1R,6S)-1,6-Dihydroxycyclohexa-2,4-diene-1-carboxylate. Benzoate + NADPH + H+ + Oxygen <=> (1R,6S)-1,6-Dihydroxycyclohexa-2,4-diene-1-carboxylate + NADP+ (R05622, EC 1.14.12.10). Catalysed by benzoate/toluate 1,2-dioxygenase subunit alpha: P0Y56_15140; benzoate/toluate 1,2-dioxygenase subunit beta: P0Y56_15145.
- 2-Hydroxy-5-carboxymethylmuconate semialdehyde => 5-Carboxymethyl-2-hydroxymuconate. 2-Hydroxy-5-carboxymethylmuconate semialdehyde + NADP+ + H2O <=> 5-Carboxymethyl-2-hydroxymuconate + NADPH + H+ (R04419, EC 1.1.1.312). Catalysed by 2-hydroxy-4-carboxymuconate semialdehyde hemiacetal dehydrogenase: P0Y56_12105.
- Phenol => 4-Hydroxybenzoate. 4-Hydroxybenzoate <=> Phenol + CO2 (R01238, EC 4.1.1.61). Catalysed by flavin prenyltransferase: P0Y56_06190.
- epsilon-Caprolactone => 6-Hydroxyhexanoic acid. epsilon-Caprolactone + H2O <=> 6-Hydroxyhexanoic acid (R03751, EC 3.1.1.17). Catalysed by gluconolactonase: P0Y56_04750, P0Y56_15100, P0Y56_15110.
- 2,4-Dichlorophenoxyacetate => 2,4-Dichlorophenol. 2,4-Dichlorophenoxyacetate + 2-Oxoglutarate + Oxygen <=> 2,4-Dichlorophenol + Glyoxylate + Succinate + CO2 (R05419, EC 1.14.11.-). Catalysed by 2,4-dichlorophenoxyacetate dioxygenase: P0Y56_06780, P0Y56_09770, P0Y56_09780.
- 4-Chlorophenoxyacetate => 4-Chlorophenol. 4-Chlorophenoxyacetate + 2-Oxoglutarate + Oxygen <=> 4-Chlorophenol + Glyoxylate + Succinate + CO2 (R05493, EC 1.14.11.-). Catalysed by 2,4-dichlorophenoxyacetate dioxygenase: P0Y56_06780, P0Y56_09770, P0Y56_09780.
- 3-(2,3-Dihydroxyphenyl)propanoate => 2-Hydroxy-6-oxonona-2,4-diene-1,9-dioate. 3-(2,3-Dihydroxyphenyl)propanoate + Oxygen <=> 2-Hydroxy-6-oxonona-2,4-diene-1,9-dioate (R04376, EC 1.13.11.16). Catalysed by 2,3-dihydroxyphenylpropionate 1,2-dioxygenase: P0Y56_15205.
- Phenylpropanoate => cis-3-(Carboxy-ethyl)-3,5-cyclo-hexadiene-1,2-diol. Phenylpropanoate + Oxygen + NADH + H+ <=> cis-3-(Carboxy-ethyl)-3,5-cyclo-hexadiene-1,2-diol + NAD+ (R06782, EC 1.14.12.19). Catalysed by 3-phenylpropionate/trans-cinnamate dioxygenase ferredoxin reductase component: P0Y56_09980, P0Y56_15845.
- 1-Hydroxymethylnaphthalene => 1-Naphthaldehyde. 1-Hydroxymethylnaphthalene + NAD+ <=> 1-Naphthaldehyde + NADH + H+ (R06917, EC 1.1.1.1). Catalysed by S-(hydroxymethyl)glutathione dehydrogenase / alcohol dehydrogenase: P0Y56_08365.
- (2-Naphthyl)methanol => 2-Naphthaldehyde. (2-Naphthyl)methanol + NAD+ <=> 2-Naphthaldehyde + NADH + H+ (R06927, EC 1.1.1.1). Catalysed by S-(hydroxymethyl)glutathione dehydrogenase / alcohol dehydrogenase: P0Y56_08365.
- 2-Fluorobenzoate => 6-Fluorocyclohexadiene-cis,cis-1,2-diol-1-carboxylate. 2-Fluorobenzoate + NADH + H+ + Oxygen <=> 6-Fluorocyclohexadiene-cis,cis-1,2-diol-1-carboxylate + NAD+ (R08101, EC 1.14.12.10). Catalysed by benzoate/toluate 1,2-dioxygenase subunit alpha: P0Y56_15140; benzoate/toluate 1,2-dioxygenase subunit beta: P0Y56_15145.
- 3-Fluorobenzoate => 5-Fluorocyclohexadiene-cis,cis-1,2-diol-1-carboxylate. 3-Fluorobenzoate + NADH + H+ + Oxygen <=> 5-Fluorocyclohexadiene-cis,cis-1,2-diol-1-carboxylate + NAD+ (R08109, EC 1.14.12.10). Catalysed by benzoate/toluate 1,2-dioxygenase subunit alpha: P0Y56_15140; benzoate/toluate 1,2-dioxygenase subunit beta: P0Y56_15145.
- 4-Fluorobenzoate => 4-Fluorocyclohexadiene-cis,cis-1,2-diol-1-carboxylate. 4-Fluorobenzoate + NADH + H+ + Oxygen <=> 4-Fluorocyclohexadiene-cis,cis-1,2-diol-1-carboxylate + NAD+ (R08110, EC 1.14.12.10). Catalysed by benzoate/toluate 1,2-dioxygenase subunit alpha: P0Y56_15140; benzoate/toluate 1,2-dioxygenase subunit beta: P0Y56_15145.
